Photobacterium_sp_A22_bc66_testmultiplegenomes (TheMEMOLab/SalmonMicrobialGenomeAtlas_SMGA): Valine, leucine, and isoleucine metabolism
Organism: an organism or community that the file does not name
34 reactions and 35 genes.

1. (R)-2,3-Dihydroxy-3-methylpentanoate:NADP+ oxidoreductase
   (R)-2,3-Dihydroxy-3-methylpentanoate + NADP+ <-> (R)-3-Hydroxy-3-methyl-2-oxopentanoate + H+ + NADPH  (cytosol)
   Genes: Photobacterium_sp._A22_bc66__testmultiplegenomes.RAST.CDS.405

2. (S)-2-methylbutanoyl-coa[c]:acceptor 2,3-oxidoreductase
   2-methylbutanoyl-CoA(4-) + FAD <-> 2-methylcrotonoyl-CoA(4-) + FADH2  (cytosol)
   Genes: Photobacterium_sp._A22_bc66__testmultiplegenomes.RAST.CDS.4079

3. 3-hydroxyisobutyryl-CoA hydrolase, EC 3.1.2.4
   (S)-3-Hydroxyisobutyryl-CoA + H2O -> 3-hydroxy-2-methylpropanoate + CoA + H+  (cytosol)
   Genes: Photobacterium_sp._A22_bc66__testmultiplegenomes.RAST.CDS.4077

4. 3 hydroxyisobutyrate dehydrogenase
   3-hydroxy-2-methylpropanoate + NAD+ -> 2-methyl-3-oxopropanoate + H+ + NADH  (cytosol)
   Genes: (Photobacterium_sp._A22_bc66__testmultiplegenomes.RAST.CDS.3069 or Photobacterium_sp._A22_bc66__testmultiplegenomes.RAST.CDS.399 or Photobacterium_sp._A22_bc66__testmultiplegenomes.RAST.CDS.3070) or Photobacterium_sp._A22_bc66__testmultiplegenomes.RAST.CDS.4076

5. methylmalonate-semialdehyde dehydrogenase, EC 1.2.1.27
   2-methyl-3-oxopropanoate + CoA + NAD+ -> CO2 + NADH + Propanoyl-CoA  (cytosol)
   Genes: Photobacterium_sp._A22_bc66__testmultiplegenomes.RAST.CDS.4080

6. 3-Methylbutanoyl-CoA:(acceptor) 2,3-oxidoreductase
   FAD + Isovaleryl-CoA <-> 3-methylbut-2-enoyl-CoA(4-) + FADH2  (cytosol)
   Genes: Photobacterium_sp._A22_bc66__testmultiplegenomes.RAST.CDS.4084

7. Methylcrotonyl-CoA carboxylase
   3-methylbut-2-enoyl-CoA(4-) + ATP + Bicarbonate <-> trans-3-methylglutaconyl-CoA(5-) + ADP + H+ + phosphate  (cytosol)
   Genes: Photobacterium_sp._A22_bc66__testmultiplegenomes.RAST.CDS.4085 or Photobacterium_sp._A22_bc66__testmultiplegenomes.RAST.CDS.4086

8. (S)-3-Hydroxy-3-methylglutaryl-CoA hydro-lyase
   Hydroxymethylglutaryl-CoA <-> trans-3-methylglutaconyl-CoA(5-) + H2O  (cytosol)
   Genes: Photobacterium_sp._A22_bc66__testmultiplegenomes.RAST.CDS.4087

9. dihydroxy-acid dehydratase (2,3-dihydroxy-3-methylbutanoate), EC 4.2.1.9
   (R)-2,3-Dihydroxy-3-methylbutanoate -> 3-methyl-2-oxobutanoate + H2O  (cytosol)
   Genes: Photobacterium_sp._A22_bc66__testmultiplegenomes.RAST.CDS.350

10. Branched-chain alpha-keto acid dehydrogenase, E1 component, beta subunit (EC 1.2.4.4)
   3-methyl-2-oxobutanoate + H+ + Thiamine diphosphate -> 2-Methyl-1-hydroxypropyl-TPP + CO2  (cytosol)
   Genes: Photobacterium_sp._A22_bc66__testmultiplegenomes.RAST.CDS.4060 and Photobacterium_sp._A22_bc66__testmultiplegenomes.RAST.CDS.4059

11. LPAMMPT
   2-Methyl-1-hydroxypropyl-TPP + lipoamide <-> S-(2-Methylpropanoyl)-dihydrolipoamide + Thiamine diphosphate  (cytosol)
   Genes: Photobacterium_sp._A22_bc66__testmultiplegenomes.RAST.CDS.4059 and Photobacterium_sp._A22_bc66__testmultiplegenomes.RAST.CDS.4060

12. 2-methylpropanoyl-coa[c]:enzyme N6-(dihydrolipoyl)lysine
   dihydrolipoamide + isobutyryl-CoA(4-) <-> S-(2-Methylpropanoyl)-dihydrolipoamide + CoA  (cytosol)
   Genes: Photobacterium_sp._A22_bc66__testmultiplegenomes.RAST.CDS.4061

13. 3 methyl 2 oxopentanoate decarboxylase
   3-methyl-2-oxopentanoate + H+ + Thiamine diphosphate -> 2-Methyl-1-hydroxybutyl-TPP + CO2  (cytosol)
   Genes: Photobacterium_sp._A22_bc66__testmultiplegenomes.RAST.CDS.4059 and Photobacterium_sp._A22_bc66__testmultiplegenomes.RAST.CDS.4060

14. 4-methyl-2-oxopentanoate decarboxylase
   4-methyl-2-oxopentanoate + H+ + Thiamine diphosphate -> 3-Methyl-1-hydroxybutyl-TPP + CO2  (cytosol)
   Genes: Photobacterium_sp._A22_bc66__testmultiplegenomes.RAST.CDS.4060 and Photobacterium_sp._A22_bc66__testmultiplegenomes.RAST.CDS.4059

15. (S)-2-Aceto-2-hydroxybutanoate pyruvate-lyase (carboxylating)
   2-Oxobutanoate + Hydroxy ethyl Thiamin diphosphate <-> (S)-2-Aceto-2-hydroxybutanoate + Thiamine diphosphate  (cytosol)
   Genes: (Photobacterium_sp._A22_bc66__testmultiplegenomes.RAST.CDS.15 or Photobacterium_sp._A22_bc66__testmultiplegenomes.RAST.CDS.348) and (Photobacterium_sp._A22_bc66__testmultiplegenomes.RAST.CDS.347 or Photobacterium_sp._A22_bc66__testmultiplegenomes.RAST.CDS.17 or Photobacterium_sp._A22_bc66__testmultiplegenomes.RAST.CDS.16)

16. pyruvatethiamin diphosphate acetaldehydetransferase
   H+ + Pyruvate + Thiamine diphosphate -> CO2 + Hydroxy ethyl Thiamin diphosphate  (cytosol)
   Genes: ((Photobacterium_sp._A22_bc66__testmultiplegenomes.RAST.CDS.17 or Photobacterium_sp._A22_bc66__testmultiplegenomes.RAST.CDS.347 or Photobacterium_sp._A22_bc66__testmultiplegenomes.RAST.CDS.16) and (Photobacterium_sp._A22_bc66__testmultiplegenomes.RAST.CDS.15 or Photobacterium_sp._A22_bc66__testmultiplegenomes.RAST.CDS.348)) or Photobacterium_sp._A22_bc66__testmultiplegenomes.RAST.CDS.804

17. Lipoamide synthase
   S-Acetyldihydrolipoamide + Thiamine diphosphate -> Hydroxy ethyl Thiamin diphosphate + lipoamide  (cytosol)
   Genes: Photobacterium_sp._A22_bc66__testmultiplegenomes.RAST.CDS.804

18. 3-methyl-2-oxobutanoate synthase
   3-Carboxy-3-hydroxy-4-methylpentanoate + CoA + H+ <-> 3-methyl-2-oxobutanoate + Acetyl-CoA + H2O  (cytosol)
   Genes: Photobacterium_sp._A22_bc66__testmultiplegenomes.RAST.CDS.23

19. Valine Transaminase, EC 2.6.1.42, 2.6.1.6
   2-Oxoglutarate + L-valine <-> 3-methyl-2-oxobutanoate + L-glutamate  (cytosol)
   Genes: Photobacterium_sp._A22_bc66__testmultiplegenomes.RAST.CDS.349

20. Valine-pyruvate aminotransferase, reversible, EC 2.6.1.66
   Pyruvate + L-valine <-> 3-methyl-2-oxobutanoate + L-alanine  (cytosol)
   Genes: Photobacterium_sp._A22_bc66__testmultiplegenomes.RAST.CDS.387

21. Isoleucine Transaminase, EC 2.6.1.42
   2-Oxoglutarate + L-isoleucine <-> 3-methyl-2-oxopentanoate + L-glutamate  (cytosol)
   Genes: Photobacterium_sp._A22_bc66__testmultiplegenomes.RAST.CDS.349

22. Leucine Transaminase, EC 2.6.1.42, 2.6.1.6, 2.6.1.67
   2-Oxoglutarate + L-leucine <-> 4-methyl-2-oxopentanoate + L-glutamate  (cytosol)
   Genes: Photobacterium_sp._A22_bc66__testmultiplegenomes.RAST.CDS.349

23. Dihydroxy-acid dehydratase (2,3-dihydroxy-3-methylpentanoate), EC 4.2.1.9
   (R)-2,3-Dihydroxy-3-methylpentanoate -> 3-methyl-2-oxopentanoate + H2O  (cytosol)
   Genes: Photobacterium_sp._A22_bc66__testmultiplegenomes.RAST.CDS.350

24. 2-Methylpropanoyl-coa[c]:(acceptor) 2,3-oxidoreductase
   FAD + isobutyryl-CoA(4-) <-> 2-Methylprop-2-enoyl-CoA + FADH2  (cytosol)
   Genes: Photobacterium_sp._A22_bc66__testmultiplegenomes.RAST.CDS.4079

25. (2R,3S)-3-methylmalate:NAD+ oxidoreductase
   D-erythro-3-Methylmalate + NAD+ -> 2-Oxobutanoate + CO2 + NADH  (cytosol)
   Genes: Photobacterium_sp._A22_bc66__testmultiplegenomes.RAST.CDS.24

26. 3-isopropylmalate dehydrogenase (EC 1.1.1.85)
   3-Carboxy-2-hydroxy-4-methylpentanoate + NAD+ <-> 3-Carboxy-4-methyl-2-oxopentanoate + H+ + NADH  (cytosol)
   Genes: Photobacterium_sp._A22_bc66__testmultiplegenomes.RAST.CDS.24

27. 2-Oxo-4-methyl-3-carboxypentanoate decarboxylation, EC 1.1.1.85
   3-Carboxy-4-methyl-2-oxopentanoate + H+ -> 4-methyl-2-oxopentanoate + CO2  (cytosol)

28. 3-isopropylmalate dehydratase, EC 4.2.1.33
   3-Carboxy-2-hydroxy-4-methylpentanoate <-> 2-Isopropylmaleate + H2O  (cytosol)
   Genes: (Photobacterium_sp._A22_bc66__testmultiplegenomes.RAST.CDS.27 or Photobacterium_sp._A22_bc66__testmultiplegenomes.RAST.CDS.26) or (Photobacterium_sp._A22_bc66__testmultiplegenomes.RAST.CDS.25 and (Photobacterium_sp._A22_bc66__testmultiplegenomes.RAST.CDS.27 or Photobacterium_sp._A22_bc66__testmultiplegenomes.RAST.CDS.26)) or Photobacterium_sp._A22_bc66__testmultiplegenomes.RAST.CDS.25

29. 2-isopropylmalate hydratase, EC 4.2.1.33
   2-Isopropylmaleate + H2O <-> 3-Carboxy-3-hydroxy-4-methylpentanoate  (cytosol)
   Genes: (Photobacterium_sp._A22_bc66__testmultiplegenomes.RAST.CDS.27 or Photobacterium_sp._A22_bc66__testmultiplegenomes.RAST.CDS.26) or ((Photobacterium_sp._A22_bc66__testmultiplegenomes.RAST.CDS.26 or Photobacterium_sp._A22_bc66__testmultiplegenomes.RAST.CDS.27) and Photobacterium_sp._A22_bc66__testmultiplegenomes.RAST.CDS.25) or Photobacterium_sp._A22_bc66__testmultiplegenomes.RAST.CDS.25

30. ketol-acid reductoisomerase (2,3-dihydroxy-3-methylbutanoate), EC 1.1.1.383, 1.1.1.86
   (R)-2,3-Dihydroxy-3-methylbutanoate + NADP+ <-> (S)-2-Acetolactate + H+ + NADPH  (cytosol)
   Genes: Photobacterium_sp._A22_bc66__testmultiplegenomes.RAST.CDS.405

31. ketol-acid reductoisomerase (2,3-dihydroxy-3-methylbutanoate)
   (R)-2,3-Dihydroxy-3-methylbutanoate + NADP+ <-> 2-Oxo-3-hydroxyisovalerate + H+ + NADPH  (cytosol)
   Genes: Photobacterium_sp._A22_bc66__testmultiplegenomes.RAST.CDS.405

32. 2-Methylacetyl-CoA thiolase, EC 2.3.1.16, 2.3.1.9
   2-methylacetoacetyl-CoA(4-) + CoA -> Acetyl-CoA + Propanoyl-CoA  (cytosol)
   Genes: Photobacterium_sp._A22_bc66__testmultiplegenomes.RAST.CDS.4897 or Photobacterium_sp._A22_bc66__testmultiplegenomes.RAST.CDS.3071 or Photobacterium_sp._A22_bc66__testmultiplegenomes.RAST.CDS.398 or Photobacterium_sp._A22_bc66__testmultiplegenomes.RAST.CDS.4134

33. methylmalonate-semialdehyde dehydrogenase (malonic semialdehyde), EC 1.2.1, 1.2.1.18, 1.2.1.27
   CoA + 3-oxopropanoate + NAD+ -> Acetyl-CoA + CO2 + NADH  (cytosol)
   Genes: Photobacterium_sp._A22_bc66__testmultiplegenomes.RAST.CDS.4080

34. 3-oxoacid CoA-transferase (Succinyl-CoA: acetoacetate), EC 2.8.3.5
   Acetoacetate + Succinyl-CoA -> Acetoacetyl-CoA + Succinate  (cytosol)
   Genes: Photobacterium_sp._A22_bc66__testmultiplegenomes.RAST.CDS.4136 and Photobacterium_sp._A22_bc66__testmultiplegenomes.RAST.CDS.4135

Genes: Photobacterium_sp._A22_bc66__testmultiplegenomes.RAST.CDS.405, Photobacterium_sp._A22_bc66__testmultiplegenomes.RAST.CDS.4079, Photobacterium_sp._A22_bc66__testmultiplegenomes.RAST.CDS.4077, Photobacterium_sp._A22_bc66__testmultiplegenomes.RAST.CDS.4060, Photobacterium_sp._A22_bc66__testmultiplegenomes.RAST.CDS.4059, Photobacterium_sp._A22_bc66__testmultiplegenomes.RAST.CDS.23, Photobacterium_sp._A22_bc66__testmultiplegenomes.RAST.CDS.15, Photobacterium_sp._A22_bc66__testmultiplegenomes.RAST.CDS.348, Photobacterium_sp._A22_bc66__testmultiplegenomes.RAST.CDS.347, Photobacterium_sp._A22_bc66__testmultiplegenomes.RAST.CDS.17, Photobacterium_sp._A22_bc66__testmultiplegenomes.RAST.CDS.16, Photobacterium_sp._A22_bc66__testmultiplegenomes.RAST.CDS.804, Photobacterium_sp._A22_bc66__testmultiplegenomes.RAST.CDS.4084, Photobacterium_sp._A22_bc66__testmultiplegenomes.RAST.CDS.350, Photobacterium_sp._A22_bc66__testmultiplegenomes.RAST.CDS.4061, Photobacterium_sp._A22_bc66__testmultiplegenomes.RAST.CDS.3069, Photobacterium_sp._A22_bc66__testmultiplegenomes.RAST.CDS.399, Photobacterium_sp._A22_bc66__testmultiplegenomes.RAST.CDS.3070, Photobacterium_sp._A22_bc66__testmultiplegenomes.RAST.CDS.4076, Photobacterium_sp._A22_bc66__testmultiplegenomes.RAST.CDS.349, Photobacterium_sp._A22_bc66__testmultiplegenomes.RAST.CDS.24, Photobacterium_sp._A22_bc66__testmultiplegenomes.RAST.CDS.27, Photobacterium_sp._A22_bc66__testmultiplegenomes.RAST.CDS.26, Photobacterium_sp._A22_bc66__testmultiplegenomes.RAST.CDS.25, Photobacterium_sp._A22_bc66__testmultiplegenomes.RAST.CDS.4897, Photobacterium_sp._A22_bc66__testmultiplegenomes.RAST.CDS.3071, Photobacterium_sp._A22_bc66__testmultiplegenomes.RAST.CDS.398, Photobacterium_sp._A22_bc66__testmultiplegenomes.RAST.CDS.4134, Photobacterium_sp._A22_bc66__testmultiplegenomes.RAST.CDS.4085, Photobacterium_sp._A22_bc66__testmultiplegenomes.RAST.CDS.4086, Photobacterium_sp._A22_bc66__testmultiplegenomes.RAST.CDS.4087, Photobacterium_sp._A22_bc66__testmultiplegenomes.RAST.CDS.4080, Photobacterium_sp._A22_bc66__testmultiplegenomes.RAST.CDS.4136, Photobacterium_sp._A22_bc66__testmultiplegenomes.RAST.CDS.4135, Photobacterium_sp._A22_bc66__testmultiplegenomes.RAST.CDS.387